One subsystem of EMBL GEMs Streptomyces rubidus CGMCC 4 2026, a genome-scale metabolic model of Streptomyces rubidus CGMCC 4 2026: 8 reactions and 12 genes.
The model file names no subsystems; reactions are grouped by the subsystem or pathway that their identifiers have in BiGG, VMH, KEGG or MetaCyc, so a group may be only a fragment of its pathway.

- Cys-Gly + H2O → L-Cysteine + Glycine in the cytosol. Alanyl aminopeptidase (cys-gly) (EC 3.4.13.18), encoded by WP_069467276.1 or WP_069467413.1.
- L-Cysteine + H2O → Hydrogen sulfide + Ammonium + Pyruvate in the cytosol. Cysteine Desulfhydrase (EC 4.4.1.8), encoded by WP_069465297.1.
- O-Acetyl-L-serine + Hydrogen sulfide → Acetate + L-Cysteine + H+ in the cytosol. Cysteine synthase (EC 2.5.1.65), encoded by WP_069462759.1 or WP_069464086.1.
- ATP + GTP + H2O + Sulfate → Adenosine 5'-phosphosulfate + GDP + Phosphate + Diphosphate in the cytosol. Sulfate adenyltransferase (EC 2.7.7.4), encoded by WP_069462601.1 or (WP_069464101.1 and WP_075016285.1).
- Adenosine 5'-phosphosulfate + ATP → ADP + H+ + 3'-Phosphoadenylyl sulfate in the cytosol. Adenylyl-sulfate kinase (EC 2.7.1.25), encoded by WP_069464101.1 and WP_075016285.1.
- 3'-Phosphoadenylyl sulfate + Reduced thioredoxin → 2 H+ + Adenosine 3',5'-bisphosphate + Sulfite + Oxidized thioredoxin in the cytosol. Phosphoadenylyl-sulfate reductase (thioredoxin) (EC 1.8.4.8), encoded by WP_069462599.1 or WP_069464100.1 or WP_069467255.1.
- H2O + Adenosine 3',5'-bisphosphate → AMP + Phosphate in the cytosol. 3',5'-bisphosphate nucleotidase (EC 3.1.3.7), no gene assigned.
- Acetyl-CoA + L-Serine ⇌ O-Acetyl-L-serine + CoA in the cytosol. Serine O-acetyltransferase (EC 2.3.1.30), encoded by WP_069465315.1.

Genes: WP_069464101.1, WP_075016285.1, WP_069467276.1, WP_069467413.1, WP_069465297.1, WP_069462759.1, WP_069464086.1, WP_069462599.1, WP_069464100.1, WP_069467255.1, WP_069462601.1, WP_069465315.1

Subsystem: Cysteine Metabolism